One subsystem of 2702.174 (emmamglass/bacterialvaginosis_interactions), a genome-scale metabolic model of Gardnerella vaginalis: 3 reactions and 2 genes.
The model file names no subsystems; reactions are grouped by the subsystem or pathway that their identifiers have in BiGG, VMH, KEGG or MetaCyc, so a group may be only a fragment of its pathway.
Identifiers like now:GBF35_11770 are KEGG genes, often of other species, which seem to stand in for this genome's matching genes.

reaction | equation | compartment | EC | gene rule | PMID
(R)-Prunasin beta-D-glucohydrolase | H2O + (R)-Prunasin <-> Mandelonitrile + ALPHA-D-GLUCOSE | cytosol | 3.2.1.118 | now:GBF35_11770 or noa:BKM31_32915 | -
amygdalin beta-glucosidase | (R)-Prunasin + ALPHA-D-GLUCOSE <-> (R)-Amygdalin + H2O | cytosol | 3.2.1.117 | now:GBF35_11770 or noa:BKM31_32915 | -
rxn40387_c | UDP-glucose + (R)-Prunasin <-> UDP + (R)-Amygdalin | cytosol | - | - | -

Genes: now:GBF35_11770, noa:BKM31_32915

Subsystem: Cyanoamino acid metabolism